One subsystem of GCA_003269275.1 (dienerlab/2026_strain_course), a genome-scale metabolic model of an organism or community that the file does not name: 9 reactions and 3 genes.

- Glucose-1-phosphate <=> D-glucose-6-phosphate in the cytosol. alpha-D-Glucose 1-phosphate 1,6-phosphomutase (EC 5.4.2.2), encoded by QLTS01000013_1_24.
- D-glucose-6-phosphate <=> D-fructose-6-phosphate in the cytosol. D-glucose-6-phosphate aldose-ketose-isomerase (EC 5.3.1.9), encoded by QLTS01000006_1_68.
- beta-D-Glucose 6-phosphate <=> D-fructose-6-phosphate in the cytosol. beta-D-Glucose 6-phosphate ketol-isomerase (EC 5.3.1.9), encoded by QLTS01000006_1_68.
- D-glucose-6-phosphate <=> beta-D-Glucose 6-phosphate in the cytosol. alpha-D-Glucose 6-phosphate ketol-isomerase (EC 5.3.1.9), encoded by QLTS01000006_1_68.
- Glucose-1-phosphate <=> beta-D-Glucose 6-phosphate in the cytosol. alpha-D-glucose 1,6-phosphomutase (EC 5.4.2.2), encoded by QLTS01000013_1_24.
- Ribose 1-phosphate <=> ribose-5-phosphate in the cytosol. D-Ribose 1,5-phosphomutase (EC 5.4.2.2), encoded by QLTS01000006_1_95 or QLTS01000013_1_24.
- alpha-D-Hexose 1-phosphate <=> alpha-D-Hexose 6-phosphate in the cytosol. alpha-D-Hexose 1-phosphate 1,6-phosphomutase (EC 5.4.2.2), encoded by QLTS01000013_1_24.
- Ribose 1-phosphate <=> alpha-D-Ribose 5-phosphate in the cytosol. D-Ribose 1,5-phosphomutase (EC 5.4.2.2), encoded by QLTS01000006_1_95 or QLTS01000013_1_24.
- 6-O-phosphonato-alpha-D-glucopyranose <=> 6-O-phosphonato-beta-D-fructofuranose in the cytosol. alpha-D-Glucose 6-phosphate ketol-isomerase (EC 5.3.1.9), encoded by QLTS01000006_1_68.

Genes: QLTS01000006_1_68, QLTS01000013_1_24, QLTS01000006_1_95

Subsystem: starch biosynthesis